A KEGG organism pathway
Organism: Aliivibrio fischeri ES114 (Prokaryotes > Bacteria > other Gammaproteobacteria > Aliivibrio)
Derived from the reference map by orthology, which does not show that the pathway is active here.

Reactions:
- D-Glucose 1-phosphate => dTDP-glucose. dTTP + D-Glucose 1-phosphate <=> Diphosphate + dTDP-glucose (R02328, EC 2.7.7.24). Catalysed by glucose-1-phosphate thymidylyltransferase: rffH (VF_0167).
- dTDP-glucose => dTDP-4-oxo-6-deoxy-D-glucose. dTDP-glucose <=> dTDP-4-oxo-6-deoxy-D-glucose + H2O (R06513, EC 4.2.1.46). Catalysed by dTDP-glucose 4,6-dehydratase: rffG (VF_0166), VF_0186.

Name of this pathway: Acarbose and validamycin biosynthesis - Aliivibrio fischeri ES114
KEGG pathway vfi00525
Class: Metabolism > Biosynthesis of other secondary metabolites
